v4.1.2 (Halion1/dFBA-Y.lipo): Nicotinate and nicotinamide metabolism
Organism: Yarrowia lipolytica
30 reactions and 20 genes.

- CMP + H2O => cytidine + phosphate in the cytoplasm. 5'-nucleotidase (CMP) (EC 3.1.3.-), encoded by YALI0F26785g. PMID 11934891, 23670538. KEGG R00511. Reaction included due to orthology and bidirectional BLAST with S. cerevisiae gene, added by getModelFromHomology
- H2O + IMP => inosine + phosphate in the cytoplasm. 5'-nucleotidase (IMP) (EC 3.1.3.99), encoded by YALI0E11913g. PMID 12735798. KEGG R01126. Reaction included due to orthology and bidirectional BLAST with S. cerevisiae gene, added by getModelFromHomology
- inosine + phosphate <=> alpha-D-ribose 1-phosphate + hypoxanthine in the cytoplasm. inosine phosphorylase (EC 2.4.2.1), encoded by YALI0F30129g. PMID 23670538. Reaction included due to orthology and bidirectional BLAST with S. cerevisiae gene, added by getModelFromHomology
- guanosine + phosphate <=> alpha-D-ribose 1-phosphate + guanine in the cytoplasm. guanosine phosphorylase (EC 2.4.2.1), encoded by YALI0F30129g. PMID 23670538. Reaction included due to orthology and bidirectional BLAST with S. cerevisiae gene, added by getModelFromHomology
- phosphate + nicotinate D-ribonucleoside <=> alpha-D-ribose 1-phosphate + H+ + nicotinate in the cytoplasm. purine-nucleoside phosphorylase (nicotinate) (EC 2.4.2.1), encoded by YALI0F30129g. Reaction curated by previous model reconstruction (iNL895, iYL619_PCP, etc.)
- H+ + nicotinate + PRPP => diphosphate + nicotinic acid D-ribonucleotide in the cytoplasm. NAPRtase (EC 6.3.4.21), encoded by YALI0B00220g. KEGG R01724. Reaction included due to orthology and bidirectional BLAST with S. cerevisiae gene, added by getModelFromHomology
- ATP + H+ + nicotinic acid D-ribonucleotide => deamido-NAD(+) + diphosphate in the cytoplasm. nicotinate-nucleotide adenylyltransferase (EC 2.7.7.1, 2.7.7.18), encoded by YALI0E25652g. PMID 15078171. KEGG R03005. Reaction included due to orthology and bidirectional BLAST with S. cerevisiae gene, added by getModelFromHomology
- ATP + deamido-NAD(+) + H2O + L-glutamine => AMP + diphosphate + H+ + L-glutamate + NAD in the cytoplasm. NAD synthase (EC 6.3.5.1), encoded by YALI0A20108g. PMID 12771147. Reaction included due to orthology and bidirectional BLAST with S. cerevisiae gene, added by getModelFromHomology
- H2O + UMP => phosphate + uridine in the cytoplasm. 5'-nucleotidase (UMP) (EC 3.1.3.-), encoded by YALI0F26785g. PMID 11934891, 23670538. KEGG R00963. Reaction included due to orthology and bidirectional BLAST with S. cerevisiae gene, added by getModelFromHomology
- H2O + uridine => D-ribose + uracil in the cytoplasm. uridine hydrolase (EC 3.2.2.3), encoded by YALI0F03597g. PMID 23670538. Reaction included due to orthology and bidirectional BLAST with S. cerevisiae gene, added by getModelFromHomology
- H2O + NAD => AMP + 2 H+ + NMN in the peroxisome. NAD diphosphatase (EC 3.6.1.22), encoded by YALI0F08283g. Reaction included due to orthology with S. cerevisiae gene, added by getModelFromHomology
- ATP + NAD => ADP + H+ + NADP(+) in the cytoplasm. NAD kinase (EC 2.7.1.23, 2.7.1.86), encoded by YALI0E23991g or YALI0E27874g. PMID 15978040. KEGG R00104.
- H2O + NADP(+) + succinic semialdehyde => 2 H+ + NADPH + succinate in the cytoplasm. succinate-semialdehyde dehydrogenase (NADP) (EC 1.2.1.16), encoded by YALI0F26191g. PMID 11031268. KEGG R00714. Reaction included due to bidirectional BLAST with S. cerevisiae gene, added by getModelFromHomology
- ATP + NAD => ADP + H+ + NADP(+) in the mitochondrion. NAD kinase (EC 2.7.1.23, 2.7.1.86), encoded by YALI0E17963g or YALI0E23991g or YALI0E27874g. PMID 15978040. KEGG R00104.
- H2O + NAD => ADP-ribose + H+ + nicotinamide in the nucleus. NAD nucleosidase nuclear (EC 3.5.1.-), encoded by YALI0C23034g or YALI0F11583g. PMID 17482543. KEGG R00102. Reaction included due to orthology and bidirectional BLAST with S. cerevisiae gene, added by getModelFromHomology
- ATP + deamido-NAD(+) + H2O + L-glutamine <=> AMP + diphosphate + H+ + L-glutamate + NAD in the nucleus. NAD synthase (EC 6.3.5.1), encoded by YALI0A20108g. PMID 12771147. Reaction included due to orthology and bidirectional BLAST with S. cerevisiae gene, added by getModelFromHomology
- ATP + NADH => ADP + H+ + NADPH in the cytoplasm. NADH kinase (EC 2.7.1.23, 2.7.1.86), encoded by YALI0E23991g or YALI0E27874g. PMID 15978040. KEGG R00105.
- ATP + NADH => ADP + H+ + NADPH in the mitochondrion. NADH kinase mitochondrial (EC 2.7.1.23, 2.7.1.86), encoded by YALI0E17963g or YALI0E23991g or YALI0E27874g. PMID 15978040. KEGG R00105.
- H+ + nicotinate + PRPP => diphosphate + nicotinic acid D-ribonucleotide in the mitochondrion. NAPRtase (EC 6.3.4.21), encoded by YALI0B00220g. KEGG R01724. Reaction included due to orthology and bidirectional BLAST with S. cerevisiae gene, added by getModelFromHomology
- ATP + H+ + NMN => diphosphate + NAD in the nucleus. nicotinamide-nucleotide adenylyltransferase (EC 2.7.7.1, 2.7.7.18), encoded by YALI0E25652g. PMID 15078171. KEGG R00137. Reaction included due to orthology and bidirectional BLAST with S. cerevisiae gene, added by getModelFromHomology
- 2 H+ + PRPP + quinolinate => carbon dioxide + diphosphate + nicotinic acid D-ribonucleotide in the cytoplasm. nicotinate-nucleotide diphosphorylase (carboxylating) (EC 2.4.2.19), encoded by YALI0E07073g. KEGG R03348. Reaction included due to bidirectional BLAST with S. cerevisiae gene, added by getModelFromHomology
- 2 H+ + PRPP + quinolinate => carbon dioxide + diphosphate + nicotinic acid D-ribonucleotide in the mitochondrion. nicotinate-nucleotide diphosphorylase (carboxylating) (EC 2.4.2.19), encoded by YALI0E07073g. KEGG R03348. Reaction included due to bidirectional BLAST with S. cerevisiae gene, added by getModelFromHomology
- guanosine + phosphate <=> alpha-D-ribose 1-phosphate + guanine in the mitochondrion. guanosine phosphorylase (EC 2.4.2.1), encoded by YALI0F30129g. PMID 23670538. Reaction included due to orthology and bidirectional BLAST with S. cerevisiae gene, added by getModelFromHomology
- H2O + nicotinamide => ammonium + nicotinate in the cytoplasm. nicotinamidase (EC 3.5.1.19), encoded by YALI0A21153g. Reaction included due to orthology and bidirectional BLAST with S. cerevisiae gene, added by getModelFromHomology
- ATP + H+ + NMN => diphosphate + NAD in the cytoplasm. nicotinamide-nucleotide adenylyltransferase (EC 2.7.7.1, 2.7.7.18), encoded by YALI0E25652g. PMID 15078171. KEGG R00137. Reaction included due to orthology and bidirectional BLAST with S. cerevisiae gene, added by getModelFromHomology
- nicotinamide ribose + phosphate => alpha-D-ribose 1-phosphate + H+ + nicotinamide in the cytoplasm. purine-nucleoside phosphorylase (EC 2.4.2.1, 2.4.2.28, 3.2.2.3), encoded by YALI0F03597g and YALI0B13420g and YALI0F30129g. PMID 17482543. Reaction included due to orthology and bidirectional BLAST with S. cerevisiae gene, added by getModelFromHomology
- ATP + nicotinamide ribose => ADP + H+ + NMN in the cytoplasm. ribosylnicotinamide kinase (EC 2.7.1.173, 2.7.1.22), encoded by YALI0B14729g. PMID 15137942. KEGG R02324. Reaction included due to orthology with S. cerevisiae gene, added by getModelFromHomology
- H2O + NMN => nicotinamide ribose + phosphate in the cytoplasm. nucleotidase (NMN) (EC 3.1.3.5), encoded by YALI0A08217g or YALI0C19866g. Reaction curated by previous model reconstruction (iNL895, iYL619_PCP, etc.)
- H2O + nicotinate D-ribonucleotide => phosphate + nicotinate D-ribonucleoside in the cytoplasm. nucleotidase (nicotinate D-ribonucleotide) (EC 3.1.3.5), encoded by YALI0A08217g or YALI0C19866g. Reaction curated by previous model reconstruction (iNL895, iYL619_PCP, etc.)
- ATP + nicotinate D-ribonucleoside => ADP + H+ + nicotinate D-ribonucleotide in the cytoplasm. nicotinate riboside kinase (EC 2.7.1.22), encoded by YALI0B14729g. Reaction curated by previous model reconstruction (iNL895, iYL619_PCP, etc.)

Genes: YALI0F26785g, YALI0E11913g, YALI0F08283g, YALI0E23991g, YALI0E27874g, YALI0E17963g, YALI0C23034g, YALI0F11583g, YALI0A20108g, YALI0B00220g, YALI0A21153g, YALI0E25652g, YALI0E07073g, YALI0F03597g, YALI0B13420g, YALI0F30129g, YALI0B14729g, YALI0F26191g, YALI0A08217g, YALI0C19866g